One subsystem of Phenylobacterium-zucineum (paromita98/RECONSTRUCTION-OF-GENOME-SCALE-METABOLIC-MODEL), a genome-scale metabolic model of Phenylobacterium zucineum: 18 reactions and 14 genes.

reaction | equation | compartment | EC | gene rule | PMID
NADH dehydrogenase (ubiquinone-8 & 3 protons) (periplasm) | 5 H+ [cytosol] + NADH [cytosol] + Ubiquinone-8 [cytosol] ⇌ NAD [cytosol] + 4 H+ [extracellular space] + Ubiquinol-8 [cytosol] | several | 7.1.1.2, 1.6.5.3 | NC_011144_1_3121234_3122793 | -
dihydronicotinamide adenine dinucleotide-coenzyme Q reductase | H+ + NADH + Ubiquinone-8 → NAD + Ubiquinol-8 | cytosol | 7.1.1.2, 1.6.5.3 | NC_011144_1_3121234_3122793 | -
Complex I dehydrogenase | H+ + NADH + Ubiquinone-6 → NAD + Ubiquinol-6 | cytosol | 7.1.1.2, 1.6.5.3 | NC_011144_1_3121234_3122793 | -
ubiquinol---cytochrome-c reductase | 2 Cytochrome c3+ [extracellular space] + Ubiquinol-8 [extracellular space] → 2 H+ [cytosol] + 2 Cytochrome c2+ [extracellular space] + Ubiquinone-8 [extracellular space] | several | 7.1.1.8, 1.10.2.2 | NC_011144_1_3285357_3284137 | -
NADH dehydrogenase (methylmenaquinone-7 & 4 protons) | 5 H+ [cytosol] + NADH [cytosol] + methylmenaquinone 7 [cytosol] ⇌ NAD [cytosol] + 4 H+ [extracellular space] + methymenaquinol 7 [cytosol] | several | 7.1.1.2, 1.6.5.3 | NC_011144_1_3121234_3122793 | -
Ferrocytochrome-c:oxygen oxidoreductase | 4 H+ + O2 + 4 Cytochrome c2+ → 2 H2O + 4 Cytochrome c3+ | cytosol | 1.9.3.1 | (NC_011144_1_1788889_1787174 or NC_011144_1_3227132_3225627 or NC_011144_1_3605459_3607045 or NC_011144_1_574424_576052) and NC_011144_1_3224630_3223782 and NC_011144_1_573396_574208 | -
Ubiquinol:ferricytochrome-c oxidoreductase | 2 Cytochrome c3+ + QH2 → 2 H+ + 2 Cytochrome c2+ + Q | cytosol | 7.1.1.8, 1.10.2.2 | NC_011144_1_3285357_3284137 | -
cytochrome-c reductase (menaquinol 7: 3 protons) | H+ [cytosol] + 2 Cytochrome c3+ [cytosol] + mql7 [cytosol] ⇌ 2 Cytochrome c2+ [cytosol] + 3 H+ [extracellular space] + Menaquinone 7 [cytosol] | several | 7.1.1.8, 1.10.2.2 | NC_011144_1_3285357_3284137 | -
quinone reductase | H+ + NADH + Menaquinone 7 → NAD + mql7 | cytosol | 7.1.1.2, 1.6.5.3 | NC_011144_1_3121234_3122793 or NC_011144_1_982873_982271 | -
NADH dehydrogenase (menaquinone-7 & 4 protons) | 5 H+ [cytosol] + NADH [cytosol] + Menaquinone 7 [cytosol] → NAD [cytosol] + 4 H+ [extracellular space] + mql7 [cytosol] | several | 7.1.1.2, 1.6.5.3 | NC_011144_1_3121234_3122793 | -
NADH:ubiquinone oxidoreductase | H+ + NADH + Q → NAD + QH2 | cytosol | 7.1.1.2, 1.6.5.3 | (NC_011144_1_2007432_2006074 and NC_011144_1_2012532_2011480 and NC_011144_1_2015892_2014654) or NC_011144_1_2891054_2890089 or NC_011144_1_3121234_3122793 or NC_011144_1_821078_822043 | -
cytochrome-c reductase (ubiquinol8: 4 protons translocated) | 2 Cytochrome c3+ [cytosol] + Ubiquinol-8 [cytosol] → 2 Cytochrome c2+ [cytosol] + 2 H+ [extracellular space] + Ubiquinone-8 [cytosol] | several | 7.1.1.8, 1.10.2.2 | NC_011144_1_3285357_3284137 | -
NADH dehydrogenase (menaquinone-8 & 0 protons) | H+ + NADH + Menaquinone 8 → NAD + Menaquinol 8 | cytosol | 7.1.1.2, 1.6.5.3 | NC_011144_1_3121234_3122793 | -
NADH dehydrogenase (menaquinone-8 & 3 protons) (periplasm) | NAD [cytosol] + 3 H+ [extracellular space] + Menaquinol 8 [cytosol] → 4 H+ [cytosol] + NADH [cytosol] + Menaquinone 8 [cytosol] | several | 7.1.1.2, 1.6.5.3 | NC_011144_1_3121234_3122793 | -
NADH dehydrogenase (menaquinone-8 & 2 protons) | 3 H+ [cytosol] + NADH [cytosol] + Menaquinone 8 [cytosol] → NAD [cytosol] + 2 H+ [extracellular space] + Menaquinol 8 [cytosol] | several | 7.1.1.2, 1.6.5.3 | NC_011144_1_3121234_3122793 | -
NADH dehydrogenase (demethylmenaquinone-8 & 3 protons) (periplasm) | NAD [cytosol] + 3 H+ [extracellular space] + 2-Demethylmenaquinol 8 [cytosol] → 4 H+ [cytosol] + NADH [cytosol] + 2-Demethylmenaquinone 8 [cytosol] | several | 7.1.1.2, 1.6.5.3 | NC_011144_1_3121234_3122793 | -
quinone reductase | H+ + NADH + 2-Demethylmenaquinone 8 → NAD + 2-Demethylmenaquinol 8 | cytosol | 7.1.1.2, 1.6.5.3 | NC_011144_1_3121234_3122793 or NC_011144_1_982873_982271 | -
NADH dehydrogenase (demethylmenaquinone-8 & 2.8 protons) | 3.8 H+ [cytosol] + NADH [cytosol] + 2-Demethylmenaquinone 8 [cytosol] → NAD [cytosol] + 2.8 H+ [extracellular space] + 2-Demethylmenaquinol 8 [cytosol] | several | 7.1.1.2, 1.6.5.3 | NC_011144_1_3121234_3122793 | -

Genes: NC_011144_1_1788889_1787174, NC_011144_1_3227132_3225627, NC_011144_1_3605459_3607045, NC_011144_1_574424_576052, NC_011144_1_3224630_3223782, NC_011144_1_573396_574208, NC_011144_1_3121234_3122793, NC_011144_1_982873_982271, NC_011144_1_3285357_3284137, NC_011144_1_2007432_2006074, NC_011144_1_2012532_2011480, NC_011144_1_2015892_2014654, NC_011144_1_2891054_2890089, NC_011144_1_821078_822043

Subsystem: Fe(II) oxidation